Formation and hydrolysis of cholesterol esters in Homo sapiens
Subsystem of blankName (saracardoso/Metabolic_Models), a genome-scale metabolic model of Homo sapiens. It holds 173 reactions and 4 genes.

1. MAR03538, EC 3.1.1.13
   cholesterol-ester-laur + H2O => cholesterol + H+ + lauric acid  (lysosome)
   Genes: LIPA or CEL Closed in the default model.

2. MAR03539, EC 3.1.1.13
   cholesterol-ester-tridec + H2O => cholesterol + H+ + tridecylic acid  (lysosome)
   Genes: LIPA or CEL Closed in the default model.

3. MAR03540, EC 3.1.1.13
   cholesterol-ester-myrist + H2O => cholesterol + H+ + myristic acid  (lysosome)
   Genes: LIPA or CEL Closed in the default model.

4. MAR03541, EC 3.1.1.13
   cholesterol-ester-9-tetrade + H2O => (9E)-tetradecenoic acid + cholesterol + H+  (lysosome)
   Genes: LIPA or CEL Closed in the default model.

5. MAR03542, EC 3.1.1.13
   cholesterol-ester-7-tetrade + H2O => (7Z)-tetradecenoic acid + cholesterol + H+  (lysosome)
   Genes: LIPA or CEL Closed in the default model.

6. MAR03543, EC 3.1.1.13
   cholesterol-ester-5-tetra + H2O => cholesterol + H+ + physeteric acid  (lysosome)
   Genes: LIPA or CEL Closed in the default model.

7. MAR03544, EC 3.1.1.13
   cholesterol-ester-penta + H2O => cholesterol + H+ + pentadecylic acid  (lysosome)
   Genes: LIPA or CEL Closed in the default model.

8. MAR03545, EC 3.1.1.13
   cholesterol-ester-palm + H2O => cholesterol + H+ + palmitate  (lysosome)
   Genes: LIPA or CEL
   Evidence: PMID 11230747, 8112342 Closed in the default model.

9. MAR03546, EC 3.1.1.13
   cholesterol-ester-7-hexa + H2O => 7-palmitoleic acid + cholesterol + H+  (lysosome)
   Genes: LIPA or CEL Closed in the default model.

10. MAR03547, EC 3.1.1.13
   cholesterol-ester-palmn + H2O => cholesterol + H+ + palmitolate  (lysosome)
   Genes: LIPA or CEL Closed in the default model.

11. MAR03548, EC 3.1.1.13
   cholesterol-ester-hepta + H2O => cholesterol + H+ + margaric acid  (lysosome)
   Genes: LIPA or CEL Closed in the default model.

12. MAR03549, EC 3.1.1.13
   cholesterol-ester-10-hepta + H2O => (10Z)-heptadecenoic acid + cholesterol + H+  (lysosome)
   Genes: LIPA or CEL Closed in the default model.

13. MAR03550, EC 3.1.1.13
   cholesterol-ester-9-heptade + H2O => 9-heptadecylenic acid + cholesterol + H+  (lysosome)
   Genes: LIPA or CEL Closed in the default model.

14. MAR03551, EC 3.1.1.13
   cholesterol-ester-stea + H2O => cholesterol + H+ + stearate  (lysosome)
   Genes: LIPA or CEL
   Evidence: PMID 11230747, 8112342 Closed in the default model.

15. MAR03552, EC 3.1.1.13
   cholesterol-ester-ol + H2O => cholesterol + H+ + oleate  (lysosome)
   Genes: LIPA or CEL
   Evidence: PMID 11230747, 8112342 Closed in the default model.

16. MAR03553, EC 3.1.1.13
   cholesterol-ester-13-octade + H2O => (13Z)-octadecenoic acid + cholesterol + H+  (lysosome)
   Genes: LIPA or CEL Closed in the default model.

17. MAR03554, EC 3.1.1.13
   cholesterol-ester-cis-vac + H2O => cholesterol + cis-vaccenic acid + H+  (lysosome)
   Genes: LIPA or CEL Closed in the default model.

18. MAR03555, EC 3.1.1.13
   cholesterol-ester-9-octa + H2O => cholesterol + elaidate + H+  (lysosome)
   Genes: LIPA or CEL Closed in the default model.

19. MAR03556, EC 3.1.1.13
   cholesterol-ester-7-octade + H2O => (7Z)-octadecenoic acid + cholesterol + H+  (lysosome)
   Genes: LIPA or CEL Closed in the default model.

20. MAR03557, EC 3.1.1.13
   cholesterol-ester-6,9-octa + H2O => (6Z,9Z)-octadecadienoic acid + cholesterol + H+  (lysosome)
   Genes: LIPA or CEL Closed in the default model.

21. MAR03558, EC 3.1.1.13
   cholesterol-ester-nanode + H2O => cholesterol + H+ + nonadecylic acid  (lysosome)
   Genes: LIPA or CEL Closed in the default model.

22. MAR03559, EC 3.1.1.13
   cholesterol-ester-eico + H2O => cholesterol + eicosanoate + H+  (lysosome)
   Genes: LIPA or CEL Closed in the default model.

23. MAR03560, EC 3.1.1.13
   cholesterol-ester-13-eicose + H2O => (13Z)-eicosenoic acid + cholesterol + H+  (lysosome)
   Genes: LIPA or CEL Closed in the default model.

24. MAR03561, EC 3.1.1.13
   cholesterol-ester-11-eico + H2O => cholesterol + cis-gondoic acid + H+  (lysosome)
   Genes: LIPA or CEL Closed in the default model.

25. MAR03562, EC 3.1.1.13
   cholesterol-ester-9-eicose + H2O => 9-eicosenoic acid + cholesterol + H+  (lysosome)
   Genes: LIPA or CEL Closed in the default model.

26. MAR03563, EC 3.1.1.13
   cholesterol-ester-8,11-eico + H2O => 8,11-eicosadienoic acid + cholesterol + H+  (lysosome)
   Genes: LIPA or CEL Closed in the default model.

27. MAR03564, EC 3.1.1.13
   cholesterol-ester-5,8,11-eico + H2O => cholesterol + H+ + mead acid  (lysosome)
   Genes: LIPA or CEL Closed in the default model.

28. MAR03565, EC 3.1.1.13
   cholesterol-ester-heneico + H2O => cholesterol + H+ + henicosanoic acid  (lysosome)
   Genes: LIPA or CEL Closed in the default model.

29. MAR03566, EC 3.1.1.13
   cholesterol-ester-docosa + H2O => behenic acid + cholesterol + H+  (lysosome)
   Genes: LIPA or CEL Closed in the default model.

30. MAR03567, EC 3.1.1.13
   cholesterol-ester-13-docose + H2O => cholesterol + cis-erucic acid + H+  (lysosome)
   Genes: LIPA or CEL Closed in the default model.

31. MAR03568, EC 3.1.1.13
   cholesterol-ester-11-docose + H2O => cholesterol + cis-cetoleic acid + H+  (lysosome)
   Genes: LIPA or CEL Closed in the default model.

32. MAR03569, EC 3.1.1.13
   cholesterol-ester-trico + H2O => cholesterol + H+ + tricosanoic acid  (lysosome)
   Genes: LIPA or CEL Closed in the default model.

33. MAR03570, EC 3.1.1.13
   cholesterol-ester-tetraco + H2O => cholesterol + H+ + lignocerate  (lysosome)
   Genes: LIPA or CEL Closed in the default model.

34. MAR03571, EC 3.1.1.13
   cholesterol-ester-15-tetra + H2O => cholesterol + H+ + nervonic acid  (lysosome)
   Genes: LIPA or CEL Closed in the default model.

35. MAR03572, EC 3.1.1.13
   cholesterol-ester-hexacosa + H2O => cerotic acid + cholesterol + H+  (lysosome)
   Genes: LIPA or CEL Closed in the default model.

36. MAR03573, EC 3.1.1.13
   cholesterol-ester-hexecose + H2O => cholesterol + H+ + ximenic acid  (lysosome)
   Genes: LIPA or CEL Closed in the default model.

37. MAR03574, EC 3.1.1.13
   cholesterol-ester-linolen + H2O => cholesterol + H+ + linolenate  (lysosome)
   Genes: LIPA or CEL Closed in the default model.

38. MAR03575, EC 3.1.1.13
   cholesterol-ester-6,9,12,15-octa + H2O => cholesterol + H+ + stearidonic acid  (lysosome)
   Genes: LIPA or CEL Closed in the default model.

39. MAR03576, EC 3.1.1.13
   cholesterol-ester-8,11,14,17-eico + H2O => cholesterol + H+ + omega-3-arachidonic acid  (lysosome)
   Genes: LIPA or CEL Closed in the default model.

40. MAR03577, EC 3.1.1.13
   cholesterol-ester-5,8,11,14,17-eico + H2O => cholesterol + EPA + H+  (lysosome)
   Genes: LIPA or CEL Closed in the default model.

41. MAR03578, EC 3.1.1.13
   cholesterol-ester-7,10,13,16,19-docosa + H2O => cholesterol + DPA + H+  (lysosome)
   Genes: LIPA or CEL Closed in the default model.

42. MAR03579, EC 3.1.1.13
   cholesterol-ester-9,12,15,18,21-tetra + H2O => (9Z,12Z,15Z,18Z,21Z)-TPA + cholesterol + H+  (lysosome)
   Genes: LIPA or CEL Closed in the default model.

43. MAR03580, EC 3.1.1.13
   cholesterol-ester-6,9,12,15,18,21-tetra + H2O => (6Z,9Z,12Z,15Z,18Z,21Z)-THA + cholesterol + H+  (lysosome)
   Genes: LIPA or CEL Closed in the default model.

44. MAR03581, EC 3.1.1.13
   cholesterol-ester-4,7,10,13,16,19-doco + H2O => cholesterol + DHA + H+  (lysosome)
   Genes: LIPA or CEL Closed in the default model.

45. MAR03582, EC 3.1.1.13
   cholesterol-ester-11,14,17-eico + H2O => (11Z,14Z,17Z)-eicosatrienoic acid + cholesterol + H+  (lysosome)
   Genes: LIPA or CEL Closed in the default model.

46. MAR03583, EC 3.1.1.13
   cholesterol-ester-13,16,19-doco + H2O => 13,16,19-docosatrienoic acid + cholesterol + H+  (lysosome)
   Genes: LIPA or CEL Closed in the default model.

47. MAR03584, EC 3.1.1.13
   cholesterol-ester-10,13,16,19-docosa + H2O => 10,13,16,19-docosatetraenoic acid + cholesterol + H+  (lysosome)
   Genes: LIPA or CEL Closed in the default model.

48. MAR03585, EC 3.1.1.13
   cholesterol-ester-12,15,18,21-tetracosa + H2O => 12,15,18,21-tetracosatetraenoic acid + cholesterol + H+  (lysosome)
   Genes: LIPA or CEL Closed in the default model.

49. MAR03586, EC 3.1.1.13
   cholesterol-ester-lin + H2O => cholesterol + H+ + linoleate  (lysosome)
   Genes: LIPA or CEL
   Evidence: PMID 11230747, 8112342 Closed in the default model.

50. MAR03587, EC 3.1.1.13
   cholesterol-ester-gamma-lin + H2O => cholesterol + gamma-linolenate + H+  (lysosome)
   Genes: LIPA or CEL Closed in the default model.

51. MAR03588, EC 3.1.1.13
   cholesterol-ester-dihomo-gamma + H2O => cholesterol + dihomo-gamma-linolenate + H+  (lysosome)
   Genes: LIPA or CEL Closed in the default model.

52. MAR03589, EC 3.1.1.13
   cholesterol-ester-arach + H2O => arachidonate + cholesterol + H+  (lysosome)
   Genes: LIPA or CEL
   Evidence: PMID 11230747, 8112342 Closed in the default model.

53. MAR03590, EC 3.1.1.13
   cholesterol-ester-7,10,13,16-docosa + H2O => adrenic acid + cholesterol + H+  (lysosome)
   Genes: LIPA or CEL Closed in the default model.

54. MAR03591, EC 3.1.1.13
   cholesterol-ester-9,12,15,18-tetraco + H2O => (9Z,12Z,15Z,18Z)-TTA + cholesterol + H+  (lysosome)
   Genes: LIPA or CEL Closed in the default model.

55. MAR03592, EC 3.1.1.13
   cholesterol-ester-6,9,12,15,18-tetraco + H2O => (6Z,9Z,12Z,15Z,18Z)-TPA + cholesterol + H+  (lysosome)
   Genes: LIPA or CEL Closed in the default model.

56. MAR03593, EC 3.1.1.13
   cholesterol-ester-4,7,10,13,16-docosa + H2O => (4Z,7Z,10Z,13Z,16Z)-DPA + cholesterol + H+  (lysosome)
   Genes: LIPA or CEL Closed in the default model.

57. MAR03594, EC 3.1.1.13
   cholesterol-ester-11,14-eicosa + H2O => (11Z,14Z)-eicosadienoic acid + cholesterol + H+  (lysosome)
   Genes: LIPA or CEL Closed in the default model.

58. MAR03595, EC 3.1.1.13
   cholesterol-ester-13,16-docosa + H2O => (13Z,16Z)-docosadienoic acid + cholesterol + H+  (lysosome)
   Genes: LIPA or CEL Closed in the default model.

59. MAR03596, EC 3.1.1.13
   cholesterol-ester-10,13,16-docosa + H2O => 10,13,16-docosatriynoic acid + cholesterol + H+  (lysosome)
   Genes: LIPA or CEL Closed in the default model.

60. MAR03625, EC 2.3.1.26
   cholesterol + lauroyl-CoA => cholesterol-ester-laur + CoA  (endoplasmic reticulum)
   Genes: SOAT1 or SOAT2

61. MAR03684, EC 3.1.1.13
   cholesterol-ester-laur + H2O => cholesterol + H+ + lauric acid  (endoplasmic reticulum)
   Genes: LIPA or CEL Closed in the default model.

62. MAR03626, EC 2.3.1.26
   cholesterol + tridecanoyl-CoA => cholesterol-ester-tridec + CoA  (endoplasmic reticulum)
   Genes: SOAT1 or SOAT2

63. MAR03685, EC 3.1.1.13
   cholesterol-ester-tridec + H2O => cholesterol + H+ + tridecylic acid  (endoplasmic reticulum)
   Genes: LIPA or CEL Closed in the default model.

64. MAR03627, EC 2.3.1.26
   cholesterol + myristoyl-CoA => cholesterol-ester-myrist + CoA  (endoplasmic reticulum)
   Genes: SOAT1 or SOAT2

65. MAR03686, EC 3.1.1.13
   cholesterol-ester-myrist + H2O => cholesterol + H+ + myristic acid  (endoplasmic reticulum)
   Genes: LIPA or CEL Closed in the default model.

66. MAR03628, EC 2.3.1.26
   (9E)-tetradecenoyl-CoA + cholesterol => cholesterol-ester-9-tetrade + CoA  (endoplasmic reticulum)
   Genes: SOAT1 or SOAT2

67. MAR03687, EC 3.1.1.13
   cholesterol-ester-9-tetrade + H2O => (9E)-tetradecenoic acid + cholesterol + H+  (endoplasmic reticulum)
   Genes: LIPA or CEL Closed in the default model.

68. MAR03629, EC 2.3.1.26
   (7Z)-tetradecenoyl-CoA + cholesterol => cholesterol-ester-7-tetrade + CoA  (endoplasmic reticulum)
   Genes: SOAT1 or SOAT2

69. MAR03688, EC 3.1.1.13
   cholesterol-ester-7-tetrade + H2O => (7Z)-tetradecenoic acid + cholesterol + H+  (endoplasmic reticulum)
   Genes: LIPA or CEL Closed in the default model.

70. MAR03630, EC 2.3.1.26
   5-tetradecenoyl-CoA + cholesterol => cholesterol-ester-5-tetra + CoA  (endoplasmic reticulum)
   Genes: SOAT1 or SOAT2

71. MAR03689, EC 3.1.1.13
   cholesterol-ester-5-tetra + H2O => cholesterol + H+ + physeteric acid  (endoplasmic reticulum)
   Genes: LIPA or CEL Closed in the default model.

72. MAR03631, EC 2.3.1.26
   cholesterol + pentadecanoyl-CoA => cholesterol-ester-penta + CoA  (endoplasmic reticulum)
   Genes: SOAT1 or SOAT2

73. MAR03690, EC 3.1.1.13
   cholesterol-ester-penta + H2O => cholesterol + H+ + pentadecylic acid  (endoplasmic reticulum)
   Genes: LIPA or CEL Closed in the default model.

74. MAR03632, EC 2.3.1.26
   cholesterol + palmitoyl-CoA => cholesterol-ester-palm + CoA  (endoplasmic reticulum)
   Genes: SOAT1 or SOAT2
   Evidence: PMID 2760547, 7822296, 9242919

75. MAR03691, EC 3.1.1.13
   cholesterol-ester-palm + H2O => cholesterol + H+ + palmitate  (endoplasmic reticulum)
   Genes: LIPA or CEL
   Evidence: PMID 11230747, 8112342 Closed in the default model.

76. MAR03633, EC 2.3.1.26
   7-hexadecenoyl-CoA + cholesterol => cholesterol-ester-7-hexa + CoA  (endoplasmic reticulum)
   Genes: SOAT1 or SOAT2

77. MAR03692, EC 3.1.1.13
   cholesterol-ester-7-hexa + H2O => 7-palmitoleic acid + cholesterol + H+  (endoplasmic reticulum)
   Genes: LIPA or CEL Closed in the default model.

78. MAR03634, EC 2.3.1.26
   cholesterol + palmitoleoyl-CoA => cholesterol-ester-palmn + CoA  (endoplasmic reticulum)
   Genes: SOAT1 or SOAT2
   Evidence: PMID 2760547, 7822296, 9242919

79. MAR03693, EC 3.1.1.13
   cholesterol-ester-palmn + H2O => cholesterol + H+ + palmitolate  (endoplasmic reticulum)
   Genes: LIPA or CEL
   Evidence: PMID 11230747, 8112342 Closed in the default model.

80. MAR03635, EC 2.3.1.26
   cholesterol + heptadecanoyl-CoA => cholesterol-ester-hepta + CoA  (endoplasmic reticulum)
   Genes: SOAT1 or SOAT2

81. MAR03694, EC 3.1.1.13
   cholesterol-ester-hepta + H2O => cholesterol + H+ + margaric acid  (endoplasmic reticulum)
   Genes: LIPA or CEL Closed in the default model.

82. MAR03636, EC 2.3.1.26
   (10Z)-heptadecenoyl-CoA + cholesterol => cholesterol-ester-10-hepta + CoA  (endoplasmic reticulum)
   Genes: SOAT1 or SOAT2

83. MAR03695, EC 3.1.1.13
   cholesterol-ester-10-hepta + H2O => (10Z)-heptadecenoic acid + cholesterol + H+  (endoplasmic reticulum)
   Genes: LIPA or CEL Closed in the default model.

84. MAR03637, EC 2.3.1.26
   9-heptadecenoyl-CoA + cholesterol => cholesterol-ester-9-heptade + CoA  (endoplasmic reticulum)
   Genes: SOAT1 or SOAT2

85. MAR03696, EC 3.1.1.13
   cholesterol-ester-9-heptade + H2O => 9-heptadecylenic acid + cholesterol + H+  (endoplasmic reticulum)
   Genes: LIPA or CEL Closed in the default model.

86. MAR03638, EC 2.3.1.26
   cholesterol + stearoyl-CoA => cholesterol-ester-stea + CoA  (endoplasmic reticulum)
   Genes: SOAT1 or SOAT2
   Evidence: PMID 2760547, 7822296, 9242919

87. MAR03697, EC 3.1.1.13
   cholesterol-ester-stea + H2O => cholesterol + H+ + stearate  (endoplasmic reticulum)
   Genes: LIPA or CEL
   Evidence: PMID 11230747, 8112342 Closed in the default model.

88. MAR03639, EC 2.3.1.26
   (13Z)-octadecenoyl-CoA + cholesterol => cholesterol-ester-13-octade + CoA  (endoplasmic reticulum)
   Genes: SOAT1 or SOAT2

89. MAR03698, EC 3.1.1.13
   cholesterol-ester-13-octade + H2O => (13Z)-octadecenoic acid + cholesterol + H+  (endoplasmic reticulum)
   Genes: LIPA or CEL Closed in the default model.

90. MAR03640, EC 2.3.1.26
   cholesterol + cis-vaccenoyl-CoA => cholesterol-ester-cis-vac + CoA  (endoplasmic reticulum)
   Genes: SOAT1 or SOAT2

91. MAR03699, EC 3.1.1.13
   cholesterol-ester-cis-vac + H2O => cholesterol + cis-vaccenic acid + H+  (endoplasmic reticulum)
   Genes: LIPA or CEL Closed in the default model.

92. MAR03641, EC 2.3.1.26
   cholesterol + oleoyl-CoA => cholesterol-ester-ol + CoA  (endoplasmic reticulum)
   Genes: SOAT1 or SOAT2
   Evidence: PMID 2760547, 7822296, 9242919

93. MAR03700, EC 3.1.1.13
   cholesterol-ester-ol + H2O => cholesterol + H+ + oleate  (endoplasmic reticulum)
   Genes: LIPA or CEL
   Evidence: PMID 11230747, 8112342 Closed in the default model.

94. MAR03642, EC 2.3.1.26
   (9E)-octadecenoyl-CoA + cholesterol => cholesterol-ester-9-octa + CoA  (endoplasmic reticulum)
   Genes: SOAT1 or SOAT2

95. MAR03701, EC 3.1.1.13
   cholesterol-ester-9-octa + H2O => cholesterol + elaidate + H+  (endoplasmic reticulum)
   Genes: LIPA or CEL Closed in the default model.

96. MAR03643, EC 2.3.1.26
   (7Z)-octadecenoyl-CoA + cholesterol => cholesterol-ester-7-octade + CoA  (endoplasmic reticulum)
   Genes: SOAT1 or SOAT2

97. MAR03644, EC 2.3.1.26
   (6Z,9Z)-octadecadienoyl-CoA + cholesterol => cholesterol-ester-6,9-octa + CoA  (endoplasmic reticulum)
   Genes: SOAT1 or SOAT2

98. MAR03703, EC 3.1.1.13
   cholesterol-ester-6,9-octa + H2O => (6Z,9Z)-octadecadienoic acid + cholesterol + H+  (endoplasmic reticulum)
   Genes: LIPA or CEL Closed in the default model.

99. MAR03645, EC 2.3.1.26
   cholesterol + nonadecanoyl-CoA => cholesterol-ester-nanode + CoA  (endoplasmic reticulum)
   Genes: SOAT1 or SOAT2

100. MAR03704, EC 3.1.1.13
   cholesterol-ester-nanode + H2O => cholesterol + H+ + nonadecylic acid  (endoplasmic reticulum)
   Genes: LIPA or CEL Closed in the default model.

101. MAR03646, EC 2.3.1.26
   cholesterol + eicosanoyl-CoA => cholesterol-ester-eico + CoA  (endoplasmic reticulum)
   Genes: SOAT1 or SOAT2

102. MAR03705, EC 3.1.1.13
   cholesterol-ester-eico + H2O => cholesterol + eicosanoate + H+  (endoplasmic reticulum)
   Genes: LIPA or CEL Closed in the default model.

103. MAR03647, EC 2.3.1.26
   (13Z)-eicosenoyl-CoA + cholesterol => cholesterol-ester-13-eicose + CoA  (endoplasmic reticulum)
   Genes: SOAT1 or SOAT2

104. MAR03706, EC 3.1.1.13
   cholesterol-ester-13-eicose + H2O => (13Z)-eicosenoic acid + cholesterol + H+  (endoplasmic reticulum)
   Genes: LIPA or CEL Closed in the default model.

105. MAR03648, EC 2.3.1.26
   (11Z)-eicosenoyl-CoA + cholesterol => cholesterol-ester-11-eico + CoA  (endoplasmic reticulum)
   Genes: SOAT1 or SOAT2

106. MAR03707, EC 3.1.1.13
   cholesterol-ester-11-eico + H2O => cholesterol + cis-gondoic acid + H+  (endoplasmic reticulum)
   Genes: LIPA or CEL Closed in the default model.

107. MAR03649, EC 2.3.1.26
   9-eicosenoyl-CoA + cholesterol => cholesterol-ester-9-eicose + CoA  (endoplasmic reticulum)
   Genes: SOAT1 or SOAT2

108. MAR03708, EC 3.1.1.13
   cholesterol-ester-9-eicose + H2O => 9-eicosenoic acid + cholesterol + H+  (endoplasmic reticulum)
   Genes: LIPA or CEL Closed in the default model.

109. MAR03650, EC 2.3.1.26
   (8Z,11Z)-eicosadienoyl-CoA + cholesterol => cholesterol-ester-8,11-eico + CoA  (endoplasmic reticulum)
   Genes: SOAT1 or SOAT2

110. MAR03709, EC 3.1.1.13
   cholesterol-ester-8,11-eico + H2O => 8,11-eicosadienoic acid + cholesterol + H+  (endoplasmic reticulum)
   Genes: LIPA or CEL Closed in the default model.

111. MAR03651, EC 2.3.1.26
   (5Z,8Z,11Z)-eicosatrienoyl-CoA + cholesterol => cholesterol-ester-5,8,11-eico + CoA  (endoplasmic reticulum)
   Genes: SOAT1 or SOAT2

112. MAR03710, EC 3.1.1.13
   cholesterol-ester-5,8,11-eico + H2O => cholesterol + H+ + mead acid  (endoplasmic reticulum)
   Genes: LIPA or CEL Closed in the default model.

113. MAR03652, EC 2.3.1.26
   cholesterol + heneicosanoyl-CoA => cholesterol-ester-heneico + CoA  (endoplasmic reticulum)
   Genes: SOAT1 or SOAT2

114. MAR03711, EC 3.1.1.13
   cholesterol-ester-heneico + H2O => cholesterol + H+ + henicosanoic acid  (endoplasmic reticulum)
   Genes: LIPA or CEL Closed in the default model.

115. MAR03653, EC 2.3.1.26
   cholesterol + docosanoyl-CoA => cholesterol-ester-docosa + CoA  (endoplasmic reticulum)
   Genes: SOAT1 or SOAT2

116. MAR03712, EC 3.1.1.13
   cholesterol-ester-docosa + H2O => behenic acid + cholesterol + H+  (endoplasmic reticulum)
   Genes: LIPA or CEL Closed in the default model.

117. MAR03654, EC 2.3.1.26
   (13Z)-docosenoyl-CoA + cholesterol => cholesterol-ester-13-docose + CoA  (endoplasmic reticulum)
   Genes: SOAT1 or SOAT2

118. MAR03713, EC 3.1.1.13
   cholesterol-ester-13-docose + H2O => cholesterol + cis-erucic acid + H+  (endoplasmic reticulum)
   Genes: LIPA or CEL Closed in the default model.

119. MAR03655, EC 2.3.1.26
   (11Z)-docosenoyl-CoA + cholesterol => cholesterol-ester-11-docose + CoA  (endoplasmic reticulum)
   Genes: SOAT1 or SOAT2

120. MAR03714, EC 3.1.1.13
   cholesterol-ester-11-docose + H2O => cholesterol + cis-cetoleic acid + H+  (endoplasmic reticulum)
   Genes: LIPA or CEL Closed in the default model.

121. MAR03656, EC 2.3.1.26
   cholesterol + tricosanoyl-CoA => cholesterol-ester-trico + CoA  (endoplasmic reticulum)
   Genes: SOAT1 or SOAT2

122. MAR03715, EC 3.1.1.13
   cholesterol-ester-trico + H2O => cholesterol + H+ + tricosanoic acid  (endoplasmic reticulum)
   Genes: LIPA or CEL Closed in the default model.

123. MAR03657, EC 2.3.1.26
   cholesterol + tetracosanoyl-CoA => cholesterol-ester-tetraco + CoA  (endoplasmic reticulum)
   Genes: SOAT1 or SOAT2

124. MAR03716, EC 3.1.1.13
   cholesterol-ester-tetraco + H2O => cholesterol + H+ + lignocerate  (endoplasmic reticulum)
   Genes: LIPA or CEL Closed in the default model.

125. MAR03658, EC 2.3.1.26
   (15Z)-tetracosenoyl-CoA + cholesterol => cholesterol-ester-15-tetra + CoA  (endoplasmic reticulum)
   Genes: SOAT1 or SOAT2

126. MAR03717, EC 3.1.1.13
   cholesterol-ester-15-tetra + H2O => cholesterol + H+ + nervonic acid  (endoplasmic reticulum)
   Genes: LIPA or CEL Closed in the default model.

127. MAR03659, EC 2.3.1.26
   cholesterol + hexacosanoyl-CoA => cholesterol-ester-hexacosa + CoA  (endoplasmic reticulum)
   Genes: SOAT1 or SOAT2

128. MAR03718, EC 3.1.1.13
   cholesterol-ester-hexacosa + H2O => cerotic acid + cholesterol + H+  (endoplasmic reticulum)
   Genes: LIPA or CEL Closed in the default model.

129. MAR03660, EC 2.3.1.26
   cholesterol + hexacosenoyl-CoA => cholesterol-ester-hexecose + CoA  (endoplasmic reticulum)
   Genes: SOAT1 or SOAT2

130. MAR03719, EC 3.1.1.13
   cholesterol-ester-hexecose + H2O => cholesterol + H+ + ximenic acid  (endoplasmic reticulum)
   Genes: LIPA or CEL Closed in the default model.

131. MAR03661, EC 2.3.1.26
   cholesterol + linolenoyl-CoA => cholesterol-ester-linolen + CoA  (endoplasmic reticulum)
   Genes: SOAT1 or SOAT2
   Evidence: PMID 2760547, 7822296, 9242919

132. MAR03720, EC 3.1.1.13
   cholesterol-ester-linolen + H2O => cholesterol + H+ + linolenate  (endoplasmic reticulum)
   Genes: LIPA or CEL
   Evidence: PMID 11230747, 8112342 Closed in the default model.

133. MAR03662, EC 2.3.1.26
   (6Z,9Z,12Z,15Z)-octadecatetraenoyl-CoA + cholesterol => cholesterol-ester-6,9,12,15-octa + CoA  (endoplasmic reticulum)
   Genes: SOAT1 or SOAT2

134. MAR03721, EC 3.1.1.13
   cholesterol-ester-6,9,12,15-octa + H2O => cholesterol + H+ + stearidonic acid  (endoplasmic reticulum)
   Genes: LIPA or CEL Closed in the default model.

135. MAR03663, EC 2.3.1.26
   (8Z,11Z,14Z,17Z)-eicosatetraenoyl-CoA + cholesterol => cholesterol-ester-8,11,14,17-eico + CoA  (endoplasmic reticulum)
   Genes: SOAT1 or SOAT2

136. MAR03722, EC 3.1.1.13
   cholesterol-ester-8,11,14,17-eico + H2O => cholesterol + H+ + omega-3-arachidonic acid  (endoplasmic reticulum)
   Genes: LIPA or CEL Closed in the default model.

137. MAR03664, EC 2.3.1.26
   (5Z,8Z,11Z,14Z,17Z)-eicosapentaenoyl-CoA + cholesterol => cholesterol-ester-5,8,11,14,17-eico + CoA  (endoplasmic reticulum)
   Genes: SOAT1 or SOAT2

138. MAR03723, EC 3.1.1.13
   cholesterol-ester-5,8,11,14,17-eico + H2O => cholesterol + EPA + H+  (endoplasmic reticulum)
   Genes: LIPA or CEL Closed in the default model.

139. MAR03665, EC 2.3.1.26
   (7Z,10Z,13Z,16Z,19Z)-docosapentaenoyl-CoA + cholesterol => cholesterol-ester-7,10,13,16,19-docosa + CoA  (endoplasmic reticulum)
   Genes: SOAT1 or SOAT2

140. MAR03724, EC 3.1.1.13
   cholesterol-ester-7,10,13,16,19-docosa + H2O => cholesterol + DPA + H+  (endoplasmic reticulum)
   Genes: LIPA or CEL Closed in the default model.

141. MAR03666, EC 2.3.1.26
   (9Z,12Z,15Z,18Z,21Z)-tetracosapentaenoyl-CoA + cholesterol => cholesterol-ester-9,12,15,18,21-tetra + CoA  (endoplasmic reticulum)
   Genes: SOAT1 or SOAT2

142. MAR03725, EC 3.1.1.13
   cholesterol-ester-9,12,15,18,21-tetra + H2O => (9Z,12Z,15Z,18Z,21Z)-TPA + cholesterol + H+  (endoplasmic reticulum)
   Genes: LIPA or CEL Closed in the default model.

143. MAR03667, EC 2.3.1.26
   (6Z,9Z,12Z,15Z,18Z,21Z)-tetracosahexaenoyl-CoA + cholesterol => cholesterol-ester-6,9,12,15,18,21-tetra + CoA  (endoplasmic reticulum)
   Genes: SOAT1 or SOAT2

144. MAR03726, EC 3.1.1.13
   cholesterol-ester-6,9,12,15,18,21-tetra + H2O => (6Z,9Z,12Z,15Z,18Z,21Z)-THA + cholesterol + H+  (endoplasmic reticulum)
   Genes: LIPA or CEL Closed in the default model.

145. MAR03668, EC 2.3.1.26
   (4Z,7Z,10Z,13Z,16Z,19Z)-docosahexaenoyl-CoA + cholesterol => cholesterol-ester-4,7,10,13,16,19-doco + CoA  (endoplasmic reticulum)
   Genes: SOAT1 or SOAT2

146. MAR03727, EC 3.1.1.13
   cholesterol-ester-4,7,10,13,16,19-doco + H2O => cholesterol + DHA + H+  (endoplasmic reticulum)
   Genes: LIPA or CEL Closed in the default model.

147. MAR03669, EC 2.3.1.26
   (11Z,14Z,17Z)-eicosatrienoyl-CoA + cholesterol => cholesterol-ester-11,14,17-eico + CoA  (endoplasmic reticulum)
   Genes: SOAT1 or SOAT2

148. MAR03728, EC 3.1.1.13
   cholesterol-ester-11,14,17-eico + H2O => (11Z,14Z,17Z)-eicosatrienoic acid + cholesterol + H+  (endoplasmic reticulum)
   Genes: LIPA or CEL Closed in the default model.

149. MAR03670, EC 2.3.1.26
   13,16,19-docosatrienoyl-CoA + cholesterol => cholesterol-ester-13,16,19-doco + CoA  (endoplasmic reticulum)
   Genes: SOAT1 or SOAT2

150. MAR03729, EC 3.1.1.13
   cholesterol-ester-13,16,19-doco + H2O => 13,16,19-docosatrienoic acid + cholesterol + H+  (endoplasmic reticulum)
   Genes: LIPA or CEL Closed in the default model.

151. MAR03671, EC 2.3.1.26
   10,13,16,19-docosatetraenoyl-CoA + cholesterol => cholesterol-ester-10,13,16,19-docosa + CoA  (endoplasmic reticulum)
   Genes: SOAT1 or SOAT2

152. MAR03672, EC 2.3.1.26
   12,15,18,21-tetracosatetraenoyl-CoA + cholesterol => cholesterol-ester-12,15,18,21-tetracosa + CoA  (endoplasmic reticulum)
   Genes: SOAT1 or SOAT2

153. MAR03673, EC 2.3.1.26
   cholesterol + linoleoyl-CoA => cholesterol-ester-lin + CoA  (endoplasmic reticulum)
   Genes: SOAT1 or SOAT2
   Evidence: PMID 2760547, 7822296, 9242919

154. MAR03732, EC 3.1.1.13
   cholesterol-ester-lin + H2O => cholesterol + H+ + linoleate  (endoplasmic reticulum)
   Genes: LIPA or CEL
   Evidence: PMID 11230747, 8112342 Closed in the default model.

155. MAR03674, EC 2.3.1.26
   cholesterol + gamma-linolenoyl-CoA => cholesterol-ester-gamma-lin + CoA  (endoplasmic reticulum)
   Genes: SOAT1 or SOAT2
   Evidence: PMID 2760547, 7822296, 9242919

156. MAR03733, EC 3.1.1.13
   cholesterol-ester-gamma-lin + H2O => cholesterol + gamma-linolenate + H+  (endoplasmic reticulum)
   Genes: LIPA or CEL
   Evidence: PMID 11230747, 8112342 Closed in the default model.

157. MAR03675, EC 2.3.1.26
   cholesterol + dihomo-gamma-linolenoyl-CoA => cholesterol-ester-dihomo-gamma + CoA  (endoplasmic reticulum)
   Genes: SOAT1 or SOAT2

158. MAR03734, EC 3.1.1.13
   cholesterol-ester-dihomo-gamma + H2O => cholesterol + dihomo-gamma-linolenate + H+  (endoplasmic reticulum)
   Genes: LIPA or CEL Closed in the default model.

159. MAR03676, EC 2.3.1.26
   arachidonyl-CoA + cholesterol => cholesterol-ester-arach + CoA  (endoplasmic reticulum)
   Genes: SOAT1 or SOAT2
   Evidence: PMID 2760547, 7822296, 9242919

160. MAR03735, EC 3.1.1.13
   cholesterol-ester-arach + H2O => arachidonate + cholesterol + H+  (endoplasmic reticulum)
   Genes: LIPA or CEL
   Evidence: PMID 11230747, 8112342 Closed in the default model.

161. MAR03677, EC 2.3.1.26
   (7Z,10Z,13Z,16Z)-docosatetraenoyl-CoA + cholesterol => cholesterol-ester-7,10,13,16-docosa + CoA  (endoplasmic reticulum)
   Genes: SOAT1 or SOAT2

162. MAR03736, EC 3.1.1.13
   cholesterol-ester-7,10,13,16-docosa + H2O => adrenic acid + cholesterol + H+  (endoplasmic reticulum)
   Genes: LIPA or CEL Closed in the default model.

163. MAR03678, EC 2.3.1.26
   (9Z,12Z,15Z,18Z)-tetracosatetraenoyl-CoA + cholesterol => cholesterol-ester-9,12,15,18-tetraco + CoA  (endoplasmic reticulum)
   Genes: SOAT1 or SOAT2

164. MAR03737, EC 3.1.1.13
   cholesterol-ester-9,12,15,18-tetraco + H2O => (9Z,12Z,15Z,18Z)-TTA + cholesterol + H+  (endoplasmic reticulum)
   Genes: LIPA or CEL Closed in the default model.

165. MAR03679, EC 2.3.1.26
   (6Z,9Z,12Z,15Z,18Z)-tetracosapentaenoyl-CoA + cholesterol => cholesterol-ester-6,9,12,15,18-tetraco + CoA  (endoplasmic reticulum)
   Genes: SOAT1 or SOAT2

166. MAR03738, EC 3.1.1.13
   cholesterol-ester-6,9,12,15,18-tetraco + H2O => (6Z,9Z,12Z,15Z,18Z)-TPA + cholesterol + H+  (endoplasmic reticulum)
   Genes: LIPA or CEL Closed in the default model.

167. MAR03680, EC 2.3.1.26
   (4Z,7Z,10Z,13Z,16Z)-docosapentaenoyl-CoA + cholesterol => cholesterol-ester-4,7,10,13,16-docosa + CoA  (endoplasmic reticulum)
   Genes: SOAT1 or SOAT2

168. MAR03739, EC 3.1.1.13
   cholesterol-ester-4,7,10,13,16-docosa + H2O => (4Z,7Z,10Z,13Z,16Z)-DPA + cholesterol + H+  (endoplasmic reticulum)
   Genes: LIPA or CEL Closed in the default model.

169. MAR03681, EC 2.3.1.26
   (11Z,14Z)-eicosadienoyl-CoA + cholesterol => cholesterol-ester-11,14-eicosa + CoA  (endoplasmic reticulum)
   Genes: SOAT1 or SOAT2

170. MAR03740, EC 3.1.1.13
   cholesterol-ester-11,14-eicosa + H2O => (11Z,14Z)-eicosadienoic acid + cholesterol + H+  (endoplasmic reticulum)
   Genes: LIPA or CEL Closed in the default model.

171. MAR03682, EC 2.3.1.26
   (13Z,16Z)-docosadienoyl-CoA + cholesterol => cholesterol-ester-13,16-docosa + CoA  (endoplasmic reticulum)
   Genes: SOAT1 or SOAT2

172. MAR03741, EC 3.1.1.13
   cholesterol-ester-13,16-docosa + H2O => (13Z,16Z)-docosadienoic acid + cholesterol + H+  (endoplasmic reticulum)
   Genes: LIPA or CEL Closed in the default model.

173. MAR03683, EC 2.3.1.26
   10,13,16-docosatrienoyl-CoA + cholesterol => cholesterol-ester-10,13,16-docosa + CoA  (endoplasmic reticulum)
   Genes: SOAT1 or SOAT2

Genes: LIPA, CEL, SOAT1, SOAT2